C_acetobutylicum (DriesClose/Validation-PaRMMoSaHN): catechol degradation to beta-ketoadipate
Organism: an organism or community that the file does not name
8 reactions and 1 gene.

1. 2,5-Dihydro-5-oxofuran-2-acetate lyase (decyclizing), EC 5.5.1.1
   Muconolactone ⇌ H+ + cis,cis-Muconate  (cytosol)
   Genes: BCPNCO_01100
   KEGG R03959; MetaNetX MNXR101764

2. muconate cycloisomerase, EC 5.5.1.1
   H+ + cis,cis-Muconate ⇌ mucolactone  (cytosol)
   Genes: BCPNCO_01100
   KEGG R03959; MetaNetX MNXR101764

3. 2,5-Dihydro-5-oxofuran-2-acetate lyase (decyclizing), EC 5.5.1.1
   H+ + cis,cis-Muconate ⇌ (+)-Muconolactone  (cytosol)
   Genes: BCPNCO_01100

4. 2-Hydroxy-2-hydropyrone-4,6-dicarboxylate lyase (decyclizing), EC 5.5.1.1
   4-Carboxy-2-hydroxymuconate semialdehyde → 2-Hydroxy-2-hydropyrone-4,6-dicarboxylate  (cytosol)
   Genes: BCPNCO_01100
   KEGG R04489; MetaNetX MNXR108921

5. 4-Methylmuconolactone lyase (decyclizing), EC 5.5.1.1
   4-Methylmuconolactone ⇌ H+ + 3-Methyl-cis,cis-muconate  (cytosol)
   Genes: BCPNCO_01100
   KEGG R05300; MetaNetX MNXR109464

6. muconate cycloisomerase, EC 5.5.1.1
   H+ + 3-Methyl-cis,cis-muconate ⇌ 3-Methylmuconolactone  (cytosol)
   Genes: BCPNCO_01100

7. rxn03691, EC 5.5.1.1
   H+ + 3-Chloro-cis,cis-muconate ⇌ CO2 + Cl- + Protoanemonin  (cytosol)
   Genes: BCPNCO_01100
   KEGG R05390; MetaNetX MNXR109538

8. 4-fluoromuconolactone lyase (decyclizing), EC 5.5.1.1
   H+ + 3-Fluoro-cis,cis-muconate ⇌ 4-Fluoromuconolactone  (cytosol)
   Genes: BCPNCO_01100
   KEGG R08116; MetaNetX MNXR111695